One subsystem of AGORA2 Bacillus cereus BDRD ST26, a genome-scale metabolic model of Bacillus cereus BDRD ST26, version 2.01: 201 reactions and 81 genes (part 2 of 2).

- Monoglucosyl-1,2 dianteisoheptadecanoylglycerol + UDPglucose <-> Diglucosyl-1,2 dianteisoheptadecanoylglycerol + H+ + UDP in the cytosol. anteisoheptadecanoyl-UDP-glucosyltransferase (diglucosyl), encoded by BCERE0013_RS02430.
- 1,2-Dianteisoheptadecanoyl-sn-glycerol + ATP -> ADP + H+ + 1,2-dianteisoheptadecanoyl-sn-glycerol 3-phosphate (14-methyl-hexadecanoyl, anteiso-C17) in the cytosol. anteisoheptadecanoyl-Diacylglycerol kinase (EC 2.7.1.107), encoded by WP_000977677.1 or WP_000715482.1 or BCERE0013_RS20735.
- Glycerol 3-phosphate + H+ + fa1coa,Iso-C14:0 CoA Isotetradecanoyl-CoA -> 1-isotetradecanoyl-sn-glycerol 3-phosphate (12-methyl-tridecanoyl, iso-C14) + CoA in the cytosol. isotetradecanoyl-glycerol-3-phosphate O-acyltransferase (EC 2.3.1.15), encoded by (WP_000258965.1 or WP_000610862.1) or (BCERE0013_RS16475 and unknown gene).
- 1-isotetradecanoyl-sn-glycerol 3-phosphate (12-methyl-tridecanoyl, iso-C14) + fa1coa,Iso-C14:0 CoA Isotetradecanoyl-CoA -> CoA + H+ + 1,2-diisotetradecanoyl-sn-glycerol 3-phosphate (12-methyl-tridecanoyl, iso-C14) in the cytosol. isotetradecanoyl-1-acylglycerol-3-phosphate O-acyltransferase (EC 2.3.1.51), encoded by WP_000616589.1 or WP_000277774.1 or BCERE0013_RS00760 or BCERE0013_RS10530.
- CTP + H+ + 1,2-diisotetradecanoyl-sn-glycerol 3-phosphate (12-methyl-tridecanoyl, iso-C14) -> CDP-1,2-diisotetradecanoylglycerol (12-methyl-tridecanoyl, iso-C14) + Diphosphate in the cytosol. isotetradecanoyl-phosphatidate cytidylyltransferase (EC 2.7.7.41), encoded by WP_000813584.1 or BCERE0013_RS17785.
- CDP-1,2-diisotetradecanoylglycerol (12-methyl-tridecanoyl, iso-C14) + Glycerol 3-phosphate -> CMP + H+ + Phosphatidylglycerophosphate (12-methyltridecanoyl, iso-C14) in the cytosol. isotetradecanoyl-CDPdiacylglycerolsn-glycerol-3-phosphate 3-phosphatidyltransferase (EC 2.7.8.5), encoded by BCERE0013_RS17985 or WP_001052963.1.
- H2O + Phosphatidylglycerophosphate (12-methyltridecanoyl, iso-C14) -> Phosphatidylglycerol (12-methyltridecanoyl, iso-C14) + phosphate in the cytosol. isotetradecanoyl-Phosphatidylglycerophosphate phosphohydrolase (EC 3.1.3.27), encoded by WP_000665103.1 or (BCERE0013_RS06315 or WP_000868576.1 or BCERE0013_RS10855 or BCERE0013_RS22920).
- CDP-1,2-diisotetradecanoylglycerol (12-methyl-tridecanoyl, iso-C14) + L-serine -> CMP + H+ + Phosphatidylserine (12-methyl-tridecanoyl, iso-C14) in the cytosol. isotetradecanoyl-CDPdiacylglycerol-serine O-phosphatidyltransferase (EC 2.7.8.8), encoded by WP_012580664.1 or BCERE0013_RS04805 or WP_000285422.1 or BCERE0013_RS06960.
- H+ + Phosphatidylserine (12-methyl-tridecanoyl, iso-C14) -> CO2 + Phosphatidylethanolamine (12-methyl-tridecanoyl, iso-C14) in the cytosol. isotetradecanoyl-phosphatidylserine decarboxylase (EC 4.1.1.65), encoded by BCERE0013_RS21075.
- Glycerol 3-phosphate + H+ + fa3coa,Iso-C15:0 CoA Isopentadecanoyl-CoA -> 1-isopentadecanoyl-sn-glycerol 3-phosphate (13-methyl-tetradecanoyl, iso-C15) + CoA in the cytosol. isopentadecanoyl-glycerol-3-phosphate O-acyltransferase (EC 2.3.1.15), encoded by (WP_000258965.1 or WP_000610862.1) or (BCERE0013_RS16475 and unknown gene).
- 1-isopentadecanoyl-sn-glycerol 3-phosphate (13-methyl-tetradecanoyl, iso-C15) + fa3coa,Iso-C15:0 CoA Isopentadecanoyl-CoA -> CoA + H+ + 1,2-diisopentadecanoyl-sn-glycerol 3-phosphate (13-methyl-tetradecanoyl, iso-C15) in the cytosol. isopentadecanoyl-1-acylglycerol-3-phosphate O-acyltransferase (EC 2.3.1.51), encoded by WP_000616589.1 or WP_000277774.1 or BCERE0013_RS00760 or BCERE0013_RS10530.
- CTP + H+ + 1,2-diisopentadecanoyl-sn-glycerol 3-phosphate (13-methyl-tetradecanoyl, iso-C15) -> CDP-1,2-diisopentadecanoylglycerol (13-methyl-tetradecanoyl, iso-C15) + Diphosphate in the cytosol. isopentadecanoyl-phosphatidate cytidylyltransferase (EC 2.7.7.41), encoded by BCERE0013_RS17785 or WP_000813584.1.
- CDP-1,2-diisopentadecanoylglycerol (13-methyl-tetradecanoyl, iso-C15) + Glycerol 3-phosphate -> CMP + H+ + Phosphatidylglycerophosphate (13-methyltetradecanoyl, iso-C15) in the cytosol. isopentadecanoyl-CDPdiacylglycerolsn-glycerol-3-phosphate 3-phosphatidyltransferase (EC 2.7.8.5), encoded by WP_001052963.1 or BCERE0013_RS17985.
- H2O + Phosphatidylglycerophosphate (13-methyltetradecanoyl, iso-C15) -> Phosphatidylglycerol (13-methyltetradecanoyl, iso-C15) + phosphate in the cytosol. isopentadecanoyl-Phosphatidylglycerophosphate phosphohydrolase (EC 3.1.3.27), encoded by WP_000665103.1 or (BCERE0013_RS22920 or BCERE0013_RS10855 or WP_000868576.1 or BCERE0013_RS06315).
- CDP-1,2-diisopentadecanoylglycerol (13-methyl-tetradecanoyl, iso-C15) + L-serine -> CMP + H+ + Phosphatidylserine (13-methyl-tetradecanoyl, iso-C15) in the cytosol. isopentadecanoyl-CDPdiacylglycerol-serine O-phosphatidyltransferase (EC 2.7.8.8), encoded by BCERE0013_RS06960 or WP_000285422.1 or BCERE0013_RS04805 or WP_012580664.1.
- H+ + Phosphatidylserine (13-methyl-tetradecanoyl, iso-C15) -> CO2 + Phosphatidylethanolamine (13-methyl-tetradecanoyl, iso-C15) in the cytosol. isopentadecanoyl-phosphatidylserine decarboxylase (EC 4.1.1.65), encoded by BCERE0013_RS21075.
- Glycerol 3-phosphate + H+ + fa6coa,Iso-C16:0 CoA Isohexadecanoyl-CoA -> 1-isohexadecanoyl-sn-glycerol 3-phosphate (14-methyl-pentadecanoyl, iso-C16) + CoA in the cytosol. isohexadecanoyl-glycerol-3-phosphate O-acyltransferase (EC 2.3.1.15), encoded by (WP_000610862.1 or WP_000258965.1) or (unknown gene and BCERE0013_RS16475).
- 1-isohexadecanoyl-sn-glycerol 3-phosphate (14-methyl-pentadecanoyl, iso-C16) + fa6coa,Iso-C16:0 CoA Isohexadecanoyl-CoA -> CoA + H+ + 1,2-diisohexadecanoyl-sn-glycerol 3-phosphate (14-methyl-pentadecanoyl, iso-C16) in the cytosol. isohexadecanoyl-1-acylglycerol-3-phosphate O-acyltransferase (EC 2.3.1.51), encoded by BCERE0013_RS00760 or BCERE0013_RS10530 or WP_000616589.1 or WP_000277774.1.
- CTP + H+ + 1,2-diisohexadecanoyl-sn-glycerol 3-phosphate (14-methyl-pentadecanoyl, iso-C16) -> CDP-1,2-diisohexadecanoylglycerol (14-methyl-pentadecanoyl, iso-C16) + Diphosphate in the cytosol. isohexadecanoyl-phosphatidate cytidylyltransferase (EC 2.7.7.41), encoded by WP_000813584.1 or BCERE0013_RS17785.
- CDP-1,2-diisohexadecanoylglycerol (14-methyl-pentadecanoyl, iso-C16) + Glycerol 3-phosphate -> CMP + H+ + Phosphatidylglycerophosphate (14-methylpentadecanoyl, iso-C16) in the cytosol. isohexadecanoyl-CDPdiacylglycerolsn-glycerol-3-phosphate 3-phosphatidyltransferase (EC 2.7.8.5), encoded by BCERE0013_RS17985 or WP_001052963.1.
- H2O + Phosphatidylglycerophosphate (14-methylpentadecanoyl, iso-C16) -> Phosphatidylglycerol (14-methylpentadecanoyl, iso-C16) + phosphate in the cytosol. isohexadecanoyl-Phosphatidylglycerophosphate phosphohydrolase (EC 3.1.3.27), encoded by WP_000665103.1 or (BCERE0013_RS06315 or WP_000868576.1 or BCERE0013_RS22920 or BCERE0013_RS10855).
- CDP-1,2-diisohexadecanoylglycerol (14-methyl-pentadecanoyl, iso-C16) + L-serine -> CMP + H+ + Phosphatidylserine (14-methyl-pentadecanoyl, iso-C16) in the cytosol. isohexadecanoyl-CDPdiacylglycerol-serine O-phosphatidyltransferase (EC 2.7.8.8), encoded by BCERE0013_RS04805 or WP_012580664.1 or WP_000285422.1 or BCERE0013_RS06960.
- H+ + Phosphatidylserine (14-methyl-pentadecanoyl, iso-C16) -> CO2 + Phosphatidylethanolamine (14-methyl-pentadecanoyl, iso-C16) in the cytosol. isohexadecanoyl-phosphatidylserine decarboxylase (EC 4.1.1.65), encoded by BCERE0013_RS21075.
- Glycerol 3-phosphate + fa11coa, Iso-C17:0 CoA Isoheptadecanoyl-CoA -> 1-isoheptadecanoyl-sn-glycerol 3-phosphate (15-methyl-hexadecanoyl, iso-C17) + CoA in the cytosol. isoheptadecanoyl-glycerol-3-phosphate O-acyltransferase (EC 2.3.1.15), encoded by (WP_000610862.1 or WP_000258965.1) or (unknown gene and BCERE0013_RS16475).
- 1-isoheptadecanoyl-sn-glycerol 3-phosphate (15-methyl-hexadecanoyl, iso-C17) + fa11coa, Iso-C17:0 CoA Isoheptadecanoyl-CoA -> CoA + 1,2-diisoheptadecanoyl-sn-glycerol 3-phosphate (15-methyl-hexadecanoyl, iso-C17) in the cytosol. isoheptadecanoyl-1-acylglycerol-3-phosphate O-acyltransferase (EC 2.3.1.51), encoded by WP_000277774.1 or WP_000616589.1 or BCERE0013_RS10530 or BCERE0013_RS00760.
- CTP + H+ + 1,2-diisoheptadecanoyl-sn-glycerol 3-phosphate (15-methyl-hexadecanoyl, iso-C17) -> CDP-1,2-diisoheptadecanoylglycerol (15-methyl-hexadecanoyl, iso-C17) + Diphosphate in the cytosol. isoheptadecanoyl-phosphatidate cytidylyltransferase (EC 2.7.7.41), encoded by BCERE0013_RS17785 or WP_000813584.1.
- CDP-1,2-diisoheptadecanoylglycerol (15-methyl-hexadecanoyl, iso-C17) + Glycerol 3-phosphate -> CMP + H+ + Phosphatidylglycerophosphate (15-methyl-hexadecanoyl, iso-C17) in the cytosol. isoheptadecanoyl-CDPdiacylglycerolsn-glycerol-3-phosphate 3-phosphatidyltransferase (EC 2.7.8.5), encoded by BCERE0013_RS17985 or WP_001052963.1.
- H2O + Phosphatidylglycerophosphate (15-methyl-hexadecanoyl, iso-C17) -> Phosphatidylglycerol (15-methyl-hexadecanoyl, iso-C17) + phosphate in the cytosol. isoheptadecanoyl-Phosphatidylglycerophosphate phosphohydrolase (EC 3.1.3.27), encoded by WP_000665103.1 or (BCERE0013_RS06315 or WP_000868576.1 or BCERE0013_RS10855 or BCERE0013_RS22920).
- CDP-1,2-diisoheptadecanoylglycerol (15-methyl-hexadecanoyl, iso-C17) + L-serine -> CMP + H+ + Phosphatidylserine (15-methyl-hexadecanoyl, iso-C17) in the cytosol. isoheptadecanoyl-CDPdiacylglycerol-serine O-phosphatidyltransferase (EC 2.7.8.8), encoded by WP_012580664.1 or BCERE0013_RS04805 or BCERE0013_RS06960 or WP_000285422.1.
- H+ + Phosphatidylserine (15-methyl-hexadecanoyl, iso-C17) -> CO2 + Phosphatidylethanolamine (15-methyl-hexadecanoyl, iso-C17) in the cytosol. isoheptadecanoyl-phosphatidylserine decarboxylase (EC 4.1.1.65), encoded by BCERE0013_RS21075.
- H2O + 1,2-diisoheptadecanoyl-sn-glycerol 3-phosphate (15-methyl-hexadecanoyl, iso-C17) -> 1,2-Diisoheptadecanoyl-sn-glycerol + phosphate in the cytosol. isoheptadecanoyl-phosphatidic acid phosphatase (EC 3.1.3.4), no gene assigned.
- 1,2-Diisoheptadecanoyl-sn-glycerol + ATP -> ADP + H+ + 1,2-diisoheptadecanoyl-sn-glycerol 3-phosphate (15-methyl-hexadecanoyl, iso-C17) in the cytosol. isoheptadecanoyl-Diacylglycerol kinase (EC 2.7.1.107), encoded by WP_000977677.1 or WP_000715482.1 or BCERE0013_RS20735.
- CTP + Glycerol 3-phosphate + H+ -> CDPglycerol + Diphosphate in the cytosol. glycerol-3-phosphate cytidylyltransferase (EC 2.7.7.39), no gene assigned.
- Glycerol 3-phosphate + NAD+ <-> Dihydroxyacetone phosphate + H+ + NADH in the cytosol. Glycerol-3-Phosphate Dehydrogenase (NAD) (EC 1.1.1.94), encoded by BCERE0013_RS07280 or BCERE0013_RS07280.
- Dihydroxyacetone phosphate + H2O -> glycerone + phosphate in the cytosol. Alkaline Phosphatase (EC 3.1.3.1), encoded by WP_000437068.1 or WP_000497803.1 or WP_000454760.1 or WP_000714927.1 or WP_000418900.1 or WP_000418912.1 or WP_000434856.1 or BCERE0013_RS13835 or BCERE0013_RS21040.
- Acyl coenzyme A + Dihydroxyacetone phosphate <-> 1-acylglycerone 3-phosphate(2-) + CoA + H+ in the cytosol. Acyl-CoA:glycerone-phosphate O-acyltransferase, encoded by WP_001121520.1 or BCERE0013_RS25655.
- Glycerol 3-phosphate + NADP+ -> Dihydroxyacetone phosphate + H+ + NADPH in the cytosol. glycerol-3-phosphate dehydrogenase (NADP) (EC 1.1.1.94), encoded by BCERE0013_RS07280 or BCERE0013_RS07280.
- Glycerol 3-phosphate + Ubiquinone-8 -> Dihydroxyacetone phosphate + Ubiquinol-8 in the cytosol. glycerol-3-phosphate dehydrogenase (ubiquinone-8) (EC 1.1.99.5), encoded by WP_000672842.1.
- Glycerol 3-phosphate + Menaquinone 8 -> Dihydroxyacetone phosphate + Menaquinol 8 in the cytosol. glycerol-3-phosphate dehydrogenase (menaquinone-8) (EC 1.1.99.5), encoded by BCERE0013_RS05090.
- 2-Demethylmenaquinone 8 + Glycerol 3-phosphate -> 2-Demethylmenaquinol 8 + Dihydroxyacetone phosphate in the cytosol. glycerol-3-phosphate dehydrogenase (demethylmenaquinone-8) (EC 1.1.99.5), encoded by BCERE0013_RS05090.
- FAD + Glycerol 3-phosphate -> Dihydroxyacetone phosphate + FADH2 in the cytosol. glycerol 3 phosphate dehydrogenase FAD irreversible, encoded by BCERE0013_RS05090 or WP_000672842.1.
- CDP-1,2-ditetradecanoylglycerol + L-serine -> CMP + H+ + phosphatidylserine (ditetradecanoyl, n-C14:0) in the cytosol. Phosphatidylserine syntase (n-C14:0) (EC 2.7.8.8), encoded by WP_012580664.1 or BCERE0013_RS04805 or BCERE0013_RS06960 or WP_000285422.1.
- H+ + phosphatidylserine (ditetradecanoyl, n-C14:0) -> CO2 + phosphatidylethanolamine (ditetradecanoyl, n-C14:0) in the cytosol. Phosphatidylserine decarboxylase (n-C14:0) (EC 4.1.1.65), encoded by BCERE0013_RS21075.
- 1,2-Dianteisopentadecanoyl-sn-glycerol + UDPglucose <-> H+ + Monoglucosyl-1,2 dianteisopentadecanoylglycerol + UDP in the cytosol. anteisopentadecanoyl-UDP-glucosyltransferase (monoglucosyl), encoded by BCERE0013_RS02430.
- Monoglucosyl-1,2 dianteisopentadecanoylglycerol + UDPglucose <-> Diglucosyl-1,2 dianteisopentadecanoylglycerol + H+ + UDP in the cytosol. anteisopentadecanoyl-UDP-glucosyltransferase (diglucosyl), encoded by BCERE0013_RS02430.
- Acetyl-CoA + H2O + 2,3,4,5-Tetrahydrodipicolinate <-> N Acetyl L 2 amino 6 oxopimelate + CoA in the cytosol. apolipoprotein N acyl transferase (EC 2.3.1.-), encoded by 526975.3.5015.peg.
- ATP + CoA + Pimelate -> AMP + Pimeloyl-CoA + Diphosphate in the cytosol. 6-carboxyhexanoate-CoA ligase (EC 6.2.1.14), no gene assigned.
- CTP + D-Fructose 6-phosphate <-> CDP + D-Fructose 1,6-bisphosphate + H+ in the cytosol. CTP:D-fructose-6-phosphate 1-phosphotransferase, encoded by BCERE0013_RS00045 or WP_000148224.1 or BCERE0013_RS00050.
- 1,2-Diacyl-sn-glycerol (didodecanoyl, n-C12:0) + ATP -> ADP + H+ + 1,2-didodecanoyl-sn-glycerol 3-phosphate in the cytosol. diacylglycerol kinase (n-C12:0) (EC 2.7.1.107), encoded by WP_000715482.1 or WP_000977677.1 or BCERE0013_RS20735.
- 1,2-Diacyl-sn-glycerol (ditetradecanoyl, n-C14:0) + ATP -> ADP + H+ + 1,2-ditetradecanoyl-sn-glycerol 3-phosphate in the cytosol. diacylglycerol kinase (n-C14:0) (EC 2.7.1.107), encoded by WP_000715482.1 or WP_000977677.1 or BCERE0013_RS20735.
- 1,2-Diacyl-sn-glycerol (ditetradec-7-enoyl, n-C14:1) + ATP -> ADP + H+ + 1,2-ditetradec-7-enoyl-sn-glycerol 3-phosphate in the cytosol. diacylglycerol kinase (n-C14:1) (EC 2.7.1.107), encoded by BCERE0013_RS20735 or WP_000715482.1 or WP_000977677.1.
- 1,2-Diacyl-sn-glycerol (dihexadecanoyl, n-C16:0) + ATP -> ADP + H+ + 1,2-dihexadecanoyl-sn-glycerol 3-phosphate in the cytosol. diacylglycerol kinase (n-C16:0) (EC 2.7.1.107), encoded by WP_000977677.1 or WP_000715482.1 or BCERE0013_RS20735.
- 1,2-Diacyl-sn-glycerol (dihexadec-9-enoyl, n-C16:1) + ATP -> ADP + H+ + 1,2-dihexadec-9-enoyl-sn-glycerol 3-phosphate in the cytosol. diacylglycerol kinase (n-C16:1) (EC 2.7.1.107), encoded by BCERE0013_RS20735 or WP_000715482.1 or WP_000977677.1.
- 1,2-Diacyl-sn-glycerol (dioctadec-11-enoyl, n-C18:1) + ATP -> ADP + H+ + 1,2-dioctadec-11-enoyl-sn-glycerol 3-phosphate in the cytosol. diacylglycerol kinase (n-C18:1) (EC 2.7.1.107), encoded by WP_000715482.1 or WP_000977677.1 or BCERE0013_RS20735.
- (2-Aminoethyl)phosphonate + CTP + H+ -> CMP-2-aminoethylphosphonate + Diphosphate in the cytosol. Ethanolamine-Phosphate Cytidylyltransferase (EC 2.7.7.14), encoded by BCERE0013_RS21105.
- sn-Glycero-3-phosphocholine + H2O -> Choline + Glycerol 3-phosphate + H+ in the cytosol. Glycerophosphodiester Phosphodiesterase (Glycerophosphocholine) (EC 3.1.4.2, 3.1.4.46), encoded by (WP_000725532.1 or WP_001226331.1 or WP_000742857.1 or BCERE0013_RS25815 or WP_001164699.1 or BCERE0013_RS02880) or (BCERE0013_RS16220 or BCERE0013_RS12260).
- Choline + NADP+ <-> betaine aldehyde + H+ + NADPH in the cytosol. Choline dehydrogenase (NADP), encoded by WP_000437340.1 or WP_001158497.1 or BCERE0013_RS20925 or BCERE0013_RS10550 or WP_000546064.1 or BCERE0013_RS14405 or WP_000644320.1 or BCERE0013_RS12335.
- cholesterol + Phosphatidylcholine -> lysophosphatidylcholine + cholesterol ester in the cytosol. Phosphatidylcholine:Sterol O-Acyltransferase (EC 2.3.1.43), encoded by BCERE0013_RS19825 or WP_001077307.1.
- 2-Acyl-Sn-Glycero-3-Phosphocholine <-> lysophosphatidylcholine in the cytosol. Lysolecithin 2,3-acylmutase, encoded by WP_000521474.1 or BCERE0013_RS01005.
- 1-(1-Alkenyl)-Sn-Glycero-3-Phosphoethanolamine + H2O -> 1-(1-Alkenyl)-Sn-Glycerol + O-phosphonatoethanaminium(1-) + H+ in the cytosol. Lysoplasmalogen Ethanolamine Phosphohydrolase (EC 3.1.4.38), encoded by WP_000676781.1.
- CTP + O-phosphonatoethanaminium(1-) + H+ -> CDP-ethanolamine(1-) + Diphosphate in the cytosol. Phosphoethanolamine Cytidyltransferase (EC 2.7.7.14), encoded by BCERE0013_RS21105.
- 1-alkyl 2-acylglycerol + CDP-ethanolamine(1-) + H+ -> 1-alkyl 2-acylglycerol 3-phosphoethanolamine + CMP + H2O in the cytosol. Alkyl Acylglycerol Phosphoethanolamine Transferase, encoded by BCERE0013_RS17315 or WP_000893058.1.
- 1,2-Dianteisopentadecanoyl-sn-glycerol + ATP -> ADP + H+ + 1,2-dianteisopentadecanoyl-sn-glycerol 3-phosphate (12-methyl-tetradecanoyl, anteiso-C15) in the cytosol. anteisopentadecanoyl-Diacylglycerol kinase (EC 2.7.1.107), encoded by WP_000715482.1 or WP_000977677.1 or BCERE0013_RS20735.
- 1,2-Diisohexadecanoyl-sn-glycerol + ATP -> ADP + H+ + 1,2-diisohexadecanoyl-sn-glycerol 3-phosphate (14-methyl-pentadecanoyl, iso-C16) in the cytosol. isohexadecanoyl-Diacylglycerol kinase (EC 2.7.1.107), encoded by WP_000715482.1 or WP_000977677.1 or BCERE0013_RS20735.
- 1,2-Diisopentadecanoyl-sn-glycerol + ATP -> ADP + H+ + 1,2-diisopentadecanoyl-sn-glycerol 3-phosphate (13-methyl-tetradecanoyl, iso-C15) in the cytosol. isopentadecanoyl-Diacylglycerol kinase (EC 2.7.1.107), encoded by BCERE0013_RS20735 or WP_000715482.1 or WP_000977677.1.
- 1,2-Diisotetradecanoyl-sn-glycerol + ATP -> ADP + H+ + 1,2-diisotetradecanoyl-sn-glycerol 3-phosphate (12-methyl-tridecanoyl, iso-C14) in the cytosol. isotetradecanoyl-Diacylglycerol kinase (EC 2.7.1.107), encoded by WP_000715482.1 or WP_000977677.1 or BCERE0013_RS20735.
- 1-Acyl-sn-glycero-3-phosphoethanolamine (n-C12:0) + H2O -> laurate + sn-Glycero-3-phosphoethanolamine + H+ in the cytosol. Lysophospholipase L1 (2-acylglycerophosphoethanolamine, n-C12:0) (EC 3.1.1.5), encoded by BCERE0013_RS22930.
- sn-Glycero-3-phosphoethanolamine + H2O -> Ethanolamine + Glycerol 3-phosphate + H+ in the cytosol. Glycerophosphodiester phosphodiesterase (Glycerophosphoethanolamine) (EC 3.1.4.46), encoded by (BCERE0013_RS02880 or WP_001164699.1 or BCERE0013_RS25815 or WP_001226331.1 or WP_000742857.1 or WP_000725532.1) or (BCERE0013_RS16220 or BCERE0013_RS12260).
- 1-Acyl-sn-glycero-3-phosphoethanolamine (n-C14:0) + H2O -> sn-Glycero-3-phosphoethanolamine + H+ + tetradecanoate (n-C14:0) in the cytosol. Lysophospholipase L1 (2-acylglycerophosphoethanolamine, n-C14:0) (EC 3.1.1.5), encoded by BCERE0013_RS22930.
- 1-Acyl-sn-glycero-3-phosphoethanolamine (n-C14:1) + H2O -> sn-Glycero-3-phosphoethanolamine + H+ + tetradecenoate (n-C14:1) in the cytosol. Lysophospholipase L1 (2-acylglycerophosphoethanolamine, n-C14:1) (EC 3.1.1.5), encoded by BCERE0013_RS22930.
- 1-Acyl-sn-glycero-3-phosphoethanolamine (n-C16:0) + H2O -> sn-Glycero-3-phosphoethanolamine + H+ + Hexadecanoate (n-C16:0) in the cytosol. Lysophospholipase L1 (2-acylglycerophosphoethanolamine, n-C16:0) (EC 3.1.1.5), encoded by BCERE0013_RS22930.
- 1-Acyl-sn-glycero-3-phosphoethanolamine (n-C16:1) + H2O -> sn-Glycero-3-phosphoethanolamine + H+ + Hexadecenoate (n-C16:1) in the cytosol. Lysophospholipase L1 (2-acylglycerophosphoethanolamine, n-C16:1) (EC 3.1.1.5), encoded by BCERE0013_RS22930.
- 1-Acyl-sn-glycero-3-phosphoethanolamine (n-C18:0) + H2O -> sn-Glycero-3-phosphoethanolamine + H+ + octadecanoate (n-C18:0) in the cytosol. Lysophospholipase L1 (2-acylglycerophosphoethanolamine, n-C18:0) (EC 3.1.1.5), encoded by BCERE0013_RS22930.
- 1-Acyl-sn-glycero-3-phosphoethanolamine (n-C18:1) + H2O -> sn-Glycero-3-phosphoethanolamine + H+ + octadecenoate (n-C18:1) in the cytosol. Lysophospholipase L1 (2-acylglycerophosphoethanolamine, n-C18:1) (EC 3.1.1.5), encoded by BCERE0013_RS22930.
- 1-Acyl-sn-glycero-3-phosphoglycerol (n-C12:0) + H2O -> laurate + Glycerophosphoglycerol + H+ in the cytosol. Lysophospholipase L1 (2-acylglycerophosphoglycerol, n-C12:0) (EC 3.1.1.5), encoded by BCERE0013_RS22930.
- Glycerophosphoglycerol + H2O -> Glycerol 3-phosphate + Glycerol + H+ in the cytosol. Glycerophosphodiester phosphodiesterase (Glycerophosphoglycerol) (EC 3.1.4.46), encoded by (BCERE0013_RS25815 or BCERE0013_RS02880 or WP_001164699.1 or WP_000725532.1 or WP_000742857.1 or WP_001226331.1) or (BCERE0013_RS16220 or BCERE0013_RS12260).
- 1-Acyl-sn-glycero-3-phosphoglycerol (n-C14:0) + H2O -> Glycerophosphoglycerol + H+ + tetradecanoate (n-C14:0) in the cytosol. Lysophospholipase L1 (2-acylglycerophosphoglycerol, n-C14:0) (EC 3.1.1.5), encoded by BCERE0013_RS22930.
- 1-Acyl-sn-glycero-3-phosphoglycerol (n-C14:1) + H2O -> Glycerophosphoglycerol + H+ + tetradecenoate (n-C14:1) in the cytosol. Lysophospholipase L1 (2-acylglycerophosphoglycerol, n-C14:1) (EC 3.1.1.5), encoded by BCERE0013_RS22930.
- 1-Acyl-sn-glycero-3-phosphoglycerol (n-C16:0) + H2O -> Glycerophosphoglycerol + H+ + Hexadecanoate (n-C16:0) in the cytosol. Lysophospholipase L1 (2-acylglycerophosphoglycerol, n-C16:0) (EC 3.1.1.5), encoded by BCERE0013_RS22930.
- 1-Acyl-sn-glycero-3-phosphoglycerol (n-C16:1) + H2O -> Glycerophosphoglycerol + H+ + Hexadecenoate (n-C16:1) in the cytosol. Lysophospholipase L1 (2-acylglycerophosphoglycerol, n-C16:1) (EC 3.1.1.5), encoded by BCERE0013_RS22930.
- 1-Acyl-sn-glycero-3-phosphoglycerol (n-C18:0) + H2O -> Glycerophosphoglycerol + H+ + octadecanoate (n-C18:0) in the cytosol. Lysophospholipase L1 (2-acylglycerophosphoglycerol, n-C18:0) (EC 3.1.1.5), encoded by BCERE0013_RS22930.
- 1-Acyl-sn-glycero-3-phosphoglycerol (n-C18:1) + H2O -> Glycerophosphoglycerol + H+ + octadecenoate (n-C18:1) in the cytosol. Lysophospholipase L1 (2-acylglycerophosphoglycerol, n-C18:1) (EC 3.1.1.5), encoded by BCERE0013_RS22930.
- 2-dodecanoyl-sn-glycerol 3-phosphate + H2O -> laurate + Glycerol 3-phosphate + 2 H+ in the cytosol. Lysophospholipase L2 (2-acylglycerophosphotidate, n-C12:0) (EC 3.1.1.5), encoded by BCERE0013_RS22930.
- 2-tetradecanoyl-sn-glycerol 3-phosphate + H2O -> Glycerol 3-phosphate + 2 H+ + tetradecanoate (n-C14:0) in the cytosol. Lysophospholipase L2 (2-acylglycerophosphotidate, n-C14:0) (EC 3.1.1.5), encoded by BCERE0013_RS22930.
- 2-tetradec-7-enoyl-sn-glycerol 3-phosphate + H2O -> Glycerol 3-phosphate + 2 H+ + tetradecenoate (n-C14:1) in the cytosol. Lysophospholipase L2 (2-acylglycerophosphotidate, n-C14:1) (EC 3.1.1.5), encoded by BCERE0013_RS22930.
- 2-hexadecanoyl-sn-glycerol 3-phosphate + H2O -> Glycerol 3-phosphate + 2 H+ + Hexadecanoate (n-C16:0) in the cytosol. Lysophospholipase L2 (2-acylglycerophosphotidate, n-C16:0) (EC 3.1.1.5), encoded by BCERE0013_RS22930.
- 2-hexadec-9-enoyl-sn-glycerol 3-phosphate + H2O -> Glycerol 3-phosphate + 2 H+ + Hexadecenoate (n-C16:1) in the cytosol. Lysophospholipase L2 (2-acylglycerophosphotidate, n-C16:1) (EC 3.1.1.5), encoded by BCERE0013_RS22930.
- 2-octadecanoyl-sn-glycerol 3-phosphate + H2O -> Glycerol 3-phosphate + 2 H+ + octadecanoate (n-C18:0) in the cytosol. Lysophospholipase L2 (2-acylglycerophosphotidate, n-C18:0) (EC 3.1.1.5), encoded by BCERE0013_RS22930.
- 2-octadec-11-enoyl-sn-glycerol 3-phosphate + H2O -> Glycerol 3-phosphate + 2 H+ + octadecenoate (n-C18:1) in the cytosol. Lysophospholipase L2 (2-acylglycerophosphotidate, n-C18:1) (EC 3.1.1.5), encoded by BCERE0013_RS22930.
- 2-Acyl-sn-glycero-3-phosphoethanolamine (n-C12:0) + H2O -> laurate + sn-Glycero-3-phosphoethanolamine + H+ in the cytosol. Lysophospholipase L2 (2-acylglycerophosphoethanolamine, n-C12:0) (EC 3.1.1.5), encoded by BCERE0013_RS22930.
- 2-Acyl-sn-glycero-3-phosphoethanolamine (n-C14:0) + H2O -> sn-Glycero-3-phosphoethanolamine + H+ + tetradecanoate (n-C14:0) in the cytosol. Lysophospholipase L2 (2-acylglycerophosphoethanolamine, n-C14:0) (EC 3.1.1.5), encoded by BCERE0013_RS22930.
- 2-Acyl-sn-glycero-3-phosphoethanolamine (n-C14:1) + H2O -> sn-Glycero-3-phosphoethanolamine + H+ + tetradecenoate (n-C14:1) in the cytosol. Lysophospholipase L2 (2-acylglycerophosphoethanolamine, n-C14:1) (EC 3.1.1.5), encoded by BCERE0013_RS22930.
- 2-Acyl-sn-glycero-3-phosphoethanolamine (n-C16:0) + H2O -> sn-Glycero-3-phosphoethanolamine + H+ + Hexadecanoate (n-C16:0) in the cytosol. Lysophospholipase L2 (2-acylglycerophosphoethanolamine, n-C16:0) (EC 3.1.1.5), encoded by BCERE0013_RS22930.
- 2-Acyl-sn-glycero-3-phosphoethanolamine (n-C16:1) + H2O -> sn-Glycero-3-phosphoethanolamine + H+ + Hexadecenoate (n-C16:1) in the cytosol. Lysophospholipase L2 (2-acylglycerophosphoethanolamine, n-C16:1) (EC 3.1.1.5), encoded by BCERE0013_RS22930.
- 2-Acyl-sn-glycero-3-phosphoethanolamine (n-C18:0) + H2O -> sn-Glycero-3-phosphoethanolamine + H+ + octadecanoate (n-C18:0) in the cytosol. Lysophospholipase L2 (2-acylglycerophosphoethanolamine, n-C18:0) (EC 3.1.1.5), encoded by BCERE0013_RS22930.
- 2-Acyl-sn-glycero-3-phosphoethanolamine (n-C18:1) + H2O -> sn-Glycero-3-phosphoethanolamine + H+ + octadecenoate (n-C18:1) in the cytosol. Lysophospholipase L2 (2-acylglycerophosphoethanolamine, n-C18:1) (EC 3.1.1.5), encoded by BCERE0013_RS22930.
- 2-Acyl-sn-glycero-3-phosphoglycerol (n-C12:0) + H2O -> laurate + Glycerophosphoglycerol + H+ in the cytosol. Lysophospholipase L2 (2-acylglycerophosphoglycerol, n-C12:0) (EC 3.1.1.5), encoded by BCERE0013_RS22930.
- 2-Acyl-sn-glycero-3-phosphoglycerol (n-C14:0) + H2O -> Glycerophosphoglycerol + H+ + tetradecanoate (n-C14:0) in the cytosol. Lysophospholipase L2 (2-acylglycerophosphoglycerol, n-C14:0) (EC 3.1.1.5), encoded by BCERE0013_RS22930.
- 2-Acyl-sn-glycero-3-phosphoglycerol (n-C14:1) + H2O -> Glycerophosphoglycerol + H+ + tetradecenoate (n-C14:1) in the cytosol. Lysophospholipase L2 (2-acylglycerophosphoglycerol, n-C14:1) (EC 3.1.1.5), encoded by BCERE0013_RS22930.
- 2-Acyl-sn-glycero-3-phosphoglycerol (n-C16:0) + H2O -> Glycerophosphoglycerol + H+ + Hexadecanoate (n-C16:0) in the cytosol. Lysophospholipase L2 (2-acylglycerophosphoglycerol, n-C16:0) (EC 3.1.1.5), encoded by BCERE0013_RS22930.
- 2-Acyl-sn-glycero-3-phosphoglycerol (n-C16:1) + H2O -> Glycerophosphoglycerol + H+ + Hexadecenoate (n-C16:1) in the cytosol. Lysophospholipase L2 (2-acylglycerophosphoglycerol, n-C16:1) (EC 3.1.1.5), encoded by BCERE0013_RS22930.
- 2-Acyl-sn-glycero-3-phosphoglycerol (n-C18:0) + H2O -> Glycerophosphoglycerol + H+ + octadecanoate (n-C18:0) in the cytosol. Lysophospholipase L2 (2-acylglycerophosphoglycerol, n-C18:0) (EC 3.1.1.5), encoded by BCERE0013_RS22930.
- 2-Acyl-sn-glycero-3-phosphoglycerol (n-C18:1) + H2O -> Glycerophosphoglycerol + H+ + octadecenoate (n-C18:1) in the cytosol. Lysophospholipase L2 (2-acylglycerophosphoglycerol, n-C18:1) (EC 3.1.1.5), encoded by BCERE0013_RS22930.
- N-methylethanolaminium phosphate(1-) + CTP + H+ <-> CDP-N-methylethanolamine + Diphosphate in the cytosol. CTP:N-methylethanolamine-phosphate cytidylyltransferase, encoded by WP_000288304.1 or BCERE0013_RS00695.

Subsystem: Glycerophospholipid metabolism